One subsystem of Clostridium_18 (cgj-tang/MAMBO_MCMC_run), a genome-scale metabolic model of Clostridium novyi NT: 3 reactions and 5 genes.
The model file names no subsystems; reactions are grouped by the subsystem or pathway that their identifiers have in BiGG, VMH, KEGG or MetaCyc, so a group may be only a fragment of its pathway.

1. Sedoheptulose 1,7-bisphosphate D-glyceraldehyde-3-phosphate-lyase, EC 4.1.2.-, 4.1.2.13
   Sedoheptulose 1,7-bisphosphate ⇌ Glycerone-phosphate + D-Erythrose4-phosphate  (cytosol_0)
   Genes: fig|386415.7.peg.487

2. D Fructose 6 phosphate D glyceraldehyde 3 phosphate glycolaldehyde transferase, EC 2.2.1.1
   D-fructose-6-phosphate + Glyceraldehyde3-phosphate ⇌ D-Xylulose5-phosphate + D-Erythrose4-phosphate  (cytosol_0)
   Genes: (fig|386415.7.peg.377) or (fig|386415.7.peg.376)

3. Sedoheptulose 1,7-bisphosphate 1-phosphohydrolase, EC 3.1.3.11, 3.1.3.37
   H2O + Sedoheptulose 1,7-bisphosphate → Phosphate + Sedoheptulose7-phosphate  (cytosol_0)
   Genes: (fig|386415.7.peg.1669) or (fig|386415.7.peg.1541)

Subsystem: Carbon fixation in photosynthetic organisms